blankName (saracardoso/Metabolic_Models): Tricarboxylic acid cycle and glyoxylate/dicarboxylate metabolism
Organism: Homo sapiens
47 reactions and 53 genes.

1. MAR04111, EC 1.1.1.42
   H+ + oxalosuccinate → AKG + CO2  (cytosol)
   Genes: IDH1 or IDH2
   Evidence: PMID 16489927, 9866202
   KEGG R00268; MetaNetX MNXR105305

2. MAR04112, EC 1.1.1.42
   H+ + oxalosuccinate → AKG + CO2  (mitochondria)
   Genes: IDH1 or IDH2
   Evidence: PMID 16489927, 9866202
   KEGG R00268; MetaNetX MNXR105305

3. MAR04209, EC 1.2.4.2
   AKG + H+ + thiamin-PP → 3-carboxy-1-hydroxypropyl-ThPP + CO2  (mitochondria)
   Genes: OGDH or DHTKD1 or OGDHL
   Evidence: PMID 10676873, 3207422
   KEGG R00621; MetaNetX MNXR105310 Closed in the default model.

4. MAR06413, EC 1.2.4.2
   3-carboxy-1-hydroxypropyl-ThPP + lipoamide → S-succinyldihydrolipoamide + thiamin-PP  (mitochondria)
   Genes: OGDH or DHTKD1 or OGDHL
   Evidence: PMID 10676873
   KEGG R03316; MetaNetX MNXR105357, MNXR108089 Closed in the default model.

5. MAR06414, EC 2.3.1.61
   CoA + S-succinyldihydrolipoamide ⇌ dihydrolipoamide + succinyl-CoA  (mitochondria)
   Genes: DLST
   Evidence: PMID 8076640, 9620315
   KEGG R02570; MetaNetX MNXR107585, MNXR95656

6. MAR03787, EC 2.8.3.5
   acetoacetate + succinyl-CoA → acetoacetyl-CoA + succinate  (mitochondria)
   Genes: OXCT1 or OXCT2
   Evidence: PMID 8751852
   Rhea 25481, 25480; KEGG R00410; MetaNetX MNXR102148

7. MAR04147, EC 6.2.1.4
   CoA + GTP + succinate ⇌ GDP + Pi + succinyl-CoA  (mitochondria)
   Genes: (SUCLG1 and SUCLG2) or (SUCLA2 and SUCLG1)
   Evidence: PMID 2943604, 3422742, 3956747, 9765291
   Rhea 22123, 22120; KEGG R00432; MetaNetX MNXR104637

8. MAR04152, EC 6.2.1.5
   ADP + Pi + succinyl-CoA ⇌ ATP + CoA + succinate  (mitochondria)
   Genes: (SUCLG1 and SUCLG2) or (SUCLA2 and SUCLG1)
   Evidence: PMID 2943604, 3956747, 9765291
   Rhea 17664, 17661; KEGG R00405; MetaNetX MNXR104635

9. MAR04652, EC 1.3.5.1
   fumarate + ubiquinol ⇌ succinate + ubiquinone  (mitochondria)
   Genes: SDHA and SDHB and SDHC and SDHD
   Evidence: PMID 2843227
   KEGG R02164; MetaNetX MNXR107340

10. MAR08743, EC 1.3.5.1
   FADH2 + fumarate ⇌ FAD + succinate  (mitochondria)
   Genes: SDHA and SDHB and SDHC and SDHD
   KEGG R00408; MetaNetX MNXR99636

11. MAR05297, EC 1.2.4.2
   AKG + CoA + NAD+ → CO2 + NADH + succinyl-CoA  (mitochondria)
   Genes: DLD and OGDH and DLST
   Evidence: PMID 18004749, 18206986, 3207422
   KEGG R08549; MetaNetX MNXR95655 Closed in the default model.

12. MAR06411, EC 1.2.4.2
   AKG + H+ + lipoamide → CO2 + S-succinyldihydrolipoamide  (mitochondria)
   Genes: OGDH or DHTKD1 or OGDHL
   Evidence: PMID 10676873
   KEGG R01700; MetaNetX MNXR107130, MNXR95657

13. MAR04113, EC 1.1.1.42
   H+ + oxalosuccinate → AKG + CO2  (peroxisome)
   Genes: IDH1 or IDH2
   Evidence: PMID 16489927, 9866202
   KEGG R00268; MetaNetX MNXR105305

14. MAR04149, EC 2.3.3.8
   ATP + citrate + CoA → acetyl-CoA + ADP + OAA + Pi  (cytosol)
   Genes: ACLY
   Evidence: PMID 1371749, 7417478
   Rhea 21162, 21160; KEGG R00352; MetaNetX MNXR95268

15. MAR04139, EC 1.1.1.37
   H+ + NADH + OAA ⇌ malate + NAD+  (cytosol)
   Genes: MDH1 or MDH1B
   Evidence: PMID 6625603, 7305925
   KEGG R00342; MetaNetX MNXR101439

16. MAR04408, EC 4.2.1.2
   fumarate + H2O ⇌ malate  (cytosol)
   Genes: FH
   Evidence: PMID 7287666
   KEGG R01082; MetaNetX MNXR99705

17. MAR04410, EC 4.2.1.2
   fumarate + H2O ⇌ malate  (mitochondria)
   Genes: FH
   Evidence: PMID 7287666
   KEGG R01082; MetaNetX MNXR99705

18. MAR04141, EC 1.1.1.37
   H+ + NADH + OAA ⇌ malate + NAD+  (mitochondria)
   Genes: MDH2
   Evidence: PMID 6625603, 7305925
   Rhea 21435, 21432; KEGG R00342; MetaNetX MNXR101439

19. MAR04454, EC 4.2.1.3
   citrate ⇌ isocitrate  (cytosol)
   Genes: ACO1 or IREB2
   Evidence: PMID 15263083, 16511074
   KEGG R01324; MetaNetX MNXR95384

20. MAR00710, EC 1.1.1.42
   isocitrate + NADP+ → AKG + CO2 + NADPH  (cytosol)
   Genes: IDH1 or IDH2
   Evidence: PMID 10521434, 15173171
   KEGG R00267; MetaNetX MNXR100781

21. MAR04585, EC 1.1.1.42
   H+ + NADPH + oxalosuccinate ⇌ isocitrate + NADP+  (cytosol)
   Genes: IDH1 or IDH2
   Evidence: PMID 10521434, 16489927, 9866202
   KEGG R01899; MetaNetX MNXR105340

22. MAR04458, EC 4.2.1.3
   cis-aconitate + H2O ⇌ citrate  (mitochondria)
   Genes: ACO2 or ACO1
   Evidence: PMID 15263083, 16511074
   Rhea 10231, 10228; KEGG R01325; MetaNetX MNXR105321, MNXR95386

23. MAR04145, EC 2.3.3.1, 2.3.3.3
   citrate + CoA + H+ → acetyl-CoA + H2O + OAA  (mitochondria)
   Genes: CS
   Evidence: PMID 12549038
   Rhea 16848, 16845; KEGG R00351; MetaNetX MNXR96920 Closed in the default model.

24. MAR04456, EC 4.2.1.3
   citrate ⇌ isocitrate  (mitochondria)
   Genes: ACO2 or ACO1
   Evidence: PMID 15263083, 16511074
   KEGG R01324; MetaNetX MNXR95384

25. MAR03957, EC 1.1.1.41
   isocitrate + NAD+ → AKG + CO2 + NADH  (mitochondria)
   Genes: IDH3G or IDH3B or IDH3A
   KEGG R00709; MetaNetX MNXR100782

26. MAR03958, EC 1.1.1.42
   isocitrate + NADP+ → AKG + CO2 + NADPH  (mitochondria)
   Genes: IDH1 or IDH2
   KEGG R00267; MetaNetX MNXR100781

27. MAR04586, EC 1.1.1.42
   H+ + NADPH + oxalosuccinate ⇌ isocitrate + NADP+  (mitochondria)
   Genes: IDH1 or IDH2
   Evidence: PMID 10521434, 16489927, 9866202
   KEGG R01899; MetaNetX MNXR105340

28. MAR04588, EC 1.1.1.42
   H+ + NADH + oxalosuccinate ⇌ isocitrate + NAD+  (mitochondria)
   Genes: IDH1 or IDH2
   Evidence: PMID 10521434, 16489927, 18484410, 9866202
   MetaNetX MNXR105341

29. MAR04589, EC 4.2.1.3
   cis-aconitate + H2O ⇌ isocitrate  (mitochondria)
   Genes: ACO2 or ACO1
   Evidence: PMID 15263083, 16511074
   KEGG R01900; MetaNetX MNXR105342, MNXR95387

30. MAR05294, EC 4.1.-.-
   citrate → acetate + OAA  (mitochondria)
   Genes: CLYBL
   Evidence: PMID 11741334
   Rhea 10761, 10760; KEGG R00362; MetaNetX MNXR96731 Closed in the default model.

31. MAR04465, EC 1.1.1.79, 1.1.1.81
   H+ + hydroxypyruvate + NADPH → glycerate + NADP+  (cytosol)
   Genes: GRHPR
   Evidence: PMID 2689175, 4835376, 8120891, 9463747
   KEGG R01392; MetaNetX MNXR100336

32. MAR08781
   ATP + glycerate → 2-phospho-D-glycerate + ADP + H+  (cytosol)
   KEGG R08572; MetaNetX MNXR100329 Closed in the default model.

33. MAR04587, EC 1.1.1.42
   H+ + NADPH + oxalosuccinate ⇌ isocitrate + NADP+  (peroxisome)
   Genes: IDH1 or IDH2
   Evidence: PMID 10521434, 16489927, 9866202
   KEGG R01899; MetaNetX MNXR105340

34. MAR07706, EC 1.1.3.15
   glycolate + O2 → glyoxalate + H2O2  (peroxisome)
   Genes: HAO1 or HAO2
   KEGG R00475; MetaNetX MNXR100338 Closed in the default model.

35. MAR07704, EC 1.1.3.15
   glyoxalate + H2O + O2 → H+ + H2O2 + oxalate  (peroxisome)
   Genes: HAO1 or HAO2
   KEGG R00466; MetaNetX MNXR100305 Closed in the default model.

36. MAR08772, EC 2.7.1.3
   ATP + D-xylulose → ADP + D-xylulose-1-phosphate + H+  (cytosol)
   Genes: KHK
   MetaNetX MNXR100937

37. MAR08773, EC 4.1.2.13
   D-xylulose-1-phosphate ⇌ DHAP + glycolaldehyde  (cytosol)
   Genes: ALDOC or ALDOB or ALDOA or LOC112694756
   KEGG R01785; MetaNetX MNXR99465

38. MAR08775, EC 1.2.1.4, 1.2.1.5
   glycolaldehyde + H2O + NAD+ → glycolate + 2 H+ + NADH  (cytosol)
   Genes: ALDH3B1 or ALDH3A2 or ALDH3A1 or ALDH3B2 or ALDH9A1 or ALDH7A1 or ALDH1A3
   Rhea 20002, 20001; KEGG R01333; MetaNetX MNXR100065

39. MAR08774
   H+ + hydroxypyruvate → CO2 + glycolaldehyde  (cytosol)
   KEGG R01393; MetaNetX MNXR100700 Closed in the default model.

40. MAR08777
   H+ + hydroxypyruvate → CO2 + glycolaldehyde  (mitochondria)
   KEGG R01393; MetaNetX MNXR100700 Closed in the default model.

41. MAR08778, EC 1.2.1.3
   glycolaldehyde + H2O + NAD+ → glycolate + 2 H+ + NADH  (mitochondria)
   Genes: ALDH3A2 or ALDH2 or ALDH1B1 or ALDH9A1 or ALDH7A1
   Rhea 20002, 20001; KEGG R01333; MetaNetX MNXR100064 Closed in the default model.

42. MAR08779
   glyoxalate + H+ + NADPH → glycolate + NADP+  (mitochondria)
   Genes: GRHPR
   KEGG R00465; MetaNetX MNXR100332

43. MAR08780, EC 1.1.1.27
   glyoxalate + H2O + NAD+ → 2 H+ + NADH + oxalate  (cytosol)
   Genes: LDHB or UEVLD or LDHC or LDHAL6A or LDHD or LDHAL6B
   MetaNetX MNXR100304

44. MAR08782, EC 1.1.1.79, 1.1.1.81
   H+ + hydroxypyruvate + NADH → glycerate + NAD+  (cytosol)
   Genes: GRHPR
   KEGG R01388; MetaNetX MNXR100325, MNXR100701

45. Hydroxypyruvate Reductase (NADH) (MAR01453), EC 1.1.1.27
   3 H+ + 2 hydroxypyruvate + NADH → NAD+ + 2 (S)-Glycerate  (cytosol)
   Genes: (LDHB and LDHA) or LDHB or LDHA or LDHC or LDHAL6A or LDHD or LDHAL6B
   Evidence: PMID 14635115, 5635456
   MetaNetX MNXR100701

46. Malate Dehydrogenase, Peroxisomal (MAR08981)
   NAD+ + malate → H+ + NADH + OAA  (peroxisome)
   Evidence: PMID 17173541
   MetaNetX MNXR101439 Closed in the default model.

47. Citrate Lyase (MAR11421), EC 4.1.3.6
   citrate → acetate + OAA  (cytosol)
   Genes: CLYBL
   Evidence: PMID 11741334
   Rhea 10761, 10760; MetaNetX MNXR96731 Closed in the default model.

Genes: IDH1, IDH2, OXCT1, OXCT2, IDH3G, IDH3B, IDH3A, MDH1, MDH1B, MDH2, CS, SUCLG1, SUCLG2, SUCLA2, ACLY, OGDH, DHTKD1, OGDHL, FH, ACO1, IREB2, ACO2, GRHPR, SDHA, SDHB, SDHC, SDHD, CLYBL, DLD, DLST, HAO1, HAO2, KHK, ALDOC, ALDOB, ALDOA, LOC112694756, ALDH3B1, ALDH3A2, ALDH3A1, ALDH3B2, ALDH9A1, ALDH7A1, ALDH1A3, ALDH2, ALDH1B1, LDHB, UEVLD, LDHC, LDHAL6A, LDHD, LDHAL6B, LDHA